iGC535_Chlorobenzene (abzuniga22/gem3): genome-scale metabolic model of Nitrosomonas europaea
File iGC535_Chlorobenzene.mat in the GitHub repository abzuniga22/gem3.

The model has 1149 reactions, 1114 metabolites and 533 genes. Metabolites by compartment: cytosol 758, periplasm 233, exit 123.

Subsystems (reactions, genes):
- Transport, Inner Membrane: 142, 43
- Extracellular exchange: 106, 0
- Glycerophospholipid Metabolism: 82, 12
- Cofactor and Prosthetic Group Biosynthesis: 79, 66
- Transport, Outer Membrane Porin: 56, 2
- Fatty Acid  Biosynthesis: 52, 10
- Vitamins & Cofactor Biosynthesis: 46, 35
- Cell Envelope Biosynthesis: 45, 14
- Nucleotide Salvage Pathway: 45, 16
- Inorganic Ion Transport and Metabolism: 40, 28
- Murein Recycling: 27, 14
- Reactions with no subsystem: 23, 25
- Purine metabolism: 19, 17
- Arginine and Proline Metabolism: 17, 15
- Membrane Lipid Metabolism: 16, 3
- Phenylalanine, tyrosine and tryptophan biosynthesis: 15, 14
- Oxidative Phosphorylation: 15, 38
- Alanine, aspartate and glutamate metabolism: 14, 18
- Alternate Carbon Metabolism: 13, 14
- Valine, leucine and isoleucine biosynthesis: 11, 9
- Nucleotide Metabolism: 11, 5
- Cysteine and Methionine Metabolism: 11, 9
- tRNA Charging: 11, 14
- Pantothenate and CoA biosynthesis: 9, 7
- Histidine metabolism: 9, 11
- Glycolysis: 9, 10
- Amino Acid Metabolism: 9, 8
- Murein Biosynthesis: 9, 6
- Peptidoglycan Biosynthesis: 8, 8
- Lysine Biosynthesis: 8, 8
- Pyrimidine metabolism: 8, 13
- Glycine, serine and threonine metabolism: 8, 11
- Pollutants degradation: 8, 9
- Unassigned: 7, 9
- Glycolysis/Gluconeogenesis: 7, 11
- Ubiquinone and other terpenoid-quinone biosynthesis: 6, 5
- TCA Cycle: 5, 5
- Folate Biosynthesis: 5, 3
- Amino sugar and nucleotide sugar metabolism: 5, 4
- Pentose Phosphate Pathway: 5, 4
- Cysteine Metabolism: 5, 8
- Transport: 5, 2
- Intracellular demand: 4, 0
- Central Metabolism: 4, 4
- Phenylalanine Metabolism: 4, 5
- Wood Ljungadhl Pathway: 4, 2
- Polyketide sugar unit biosynthesis: 4, 4
- Glyoxylate and dicarboxylate metabolism: 4, 8
- Lipopolysaccharide Biosynthesis / Recycling: 4, 2
- Citric Acid Cycle: 4, 11
- Anaplerotic Reactions: 4, 5
- Metabolite Repair: 4, 1
- purine metabolism: 4, 1
- Nitrogen metabolism: 4, 11
- Carbon fixation: 4, 4
- Biomass and maintenance functions: 3, 16
- Aminoacyl-tRNA biosynthesis: 3, 3
- Nicotinate and Nicotinamide Metabolism: 3, 2
- Phenylalanine Tyrosine Tryptophan Biosynthesis: 3, 2
- Purine and Pyrimidine Biosynthesis: 3, 3
- Folate Metabolism: 3, 3
- Threonine and Lysine Metabolism: 3, 3
- Folate biosynthesis: 2, 3
- Sulfur Metabolism: 2, 3
- Porphyrin and chlorophyll metabolism: 2, 1
- Fatty Acid Metabolism: 2, 4
- Teichoic acid biosynthesis: 2, 0
- Energy Metabolism: 2, 3
- Fructose and Mannose Metabolism: 2, 2
- Pyruvate Metabolism: 2, 2
- Methionine Metabolism: 2, 2
- iron metabolism: 2, 2
- Transport, Outer Membrane: 2, 2
- Transport Outer Membrane Porin: 2, 0
- Nitrogen Metabolism: 2, 3
- Exchange: 2, 0
- Valine, leucine and isoleucine degradation: 1, 2
- Riboflavin Metabolism: 1, 1
- Other: 1, 3
- Glycine and Serine Metabolism: 1, 2
- Porphyrin and Chlorophyll Metabolism: 1, 0
- Selenocompound metabolism: 1, 1
- Thiamine Metabolism: 1, 1
- Terpenoid backbone biosynthesis: 1, 1
- Methylglyoxal Metabolism: 1, 1
- Valine, Leucine, and Isoleucine Metabolism: 1, 1
- pyruvate metabolism: 1, 1
- Vitamin B6 metabolism: 1, 1
- Cysteine and methionine metabolism: 1, 1
- Fructose and mannose metabolism: 1, 1
- Methane metabolism: 1, 6
- Exchange reaction: 1, 0
- Photorespiration/Glyoxylate Degredation: 1, 1

Biomass reaction Clostridium ljungdahlii biomass objective function (iAF1xxx) - WT - with 46.666 GAM estimate: 0.000202349 10-Formyltetrahydrofolate [cytosol] + 0.000202349 5-Methyltetrahydrofolate [cytosol] + 0.000253163 Acetyl-CoA [cytosol] + 0.000202349 Adenosylcobalamin [cytosol] + 0.381044 L-Alanine [cytosol] + 0.000202349 S-Adenosyl-L-methionine [cytosol] + 0.264721 L-Arginine [cytosol] + 0.148704 L-Asparagine [cytosol] + 0.218987 L-Aspartate [cytosol] + 46.7141 ATP [cytosol] + 1.81479e-06 Biotin [cytosol] + 0.00462589 Calcium [cytosol] + 0.000202349 Chorismate [cytosol] + 0.00462589 Chloride [cytosol] + 0.00242183 Cardiolipin (tetratetradecanoyl, n-C14:0) [cytosol] + 0.00731087 Cardiolipin (tetrahexadecanoyl, n-C16:0) [cytosol] + 0.0107054 Cardiolipin (tetrahexadec-9-enoyl, n-C16:1) [cytosol] + 0.000427382 Cardiolipin (tetraoctadec-11-enoyl, n-C18:1) [cytosol] + 0.000151535 Coenzyme A [cytosol] + 2.26848e-05 Co2+ [cytosol] + 0.0367349 CTP [cytosol] + 0.000629731 Copper [cytosol] + 0.0419466 L-Cysteine [cytosol] + 0.026466 DATP [cytosol] + 0.0118905 DCTP [cytosol] + 0.0118905 DGTP [cytosol] + 0.026466 DTTP [cytosol] + 0.000202349 Flavin adenine dinucleotide oxidized [cytosol] + 0.012542 Fe2+ [cytosol] + 0.177327 L-Glutamine [cytosol] + 0.246431 L-Glutamate [cytosol] + 0.29781 Glycine [cytosol] + 0.0591848 GTP [cytosol] + 42.656 H2O [cytosol] + 0.103064 L-Histidine [cytosol] + 0.263968 L-Isoleucine [cytosol] + 0.173475 Potassium [cytosol] + 0.438552 L-Leucine [cytosol] + 0.16992 L-Lysine [cytosol] + 2.81292e-05 Malonyl CoA [cytosol] + 0.100594 L-Methionine [cytosol] + 0.00770922 Magnesium [cytosol] + 0.000202349 5,10-Methylenetetrahydrofolate [cytosol] + 0.000614306 Manganese [cytosol] + 6.35176e-06 Molybdate [cytosol] + 0.00162151 Nicotinamide adenine dinucleotide [cytosol] + 4.08327e-05 Nicotinamide adenine dinucleotide - reduced [cytosol] + 0.000101628 Nicotinamide adenine dinucleotide phosphate [cytosol] + 0.000303977 Nicotinamide adenine dinucleotide phosphate - reduced [cytosol] + 0.0115647 Ammonium [cytosol] + 0.0363366 Phosphatidylethanolamine (ditetradecanoyl, n-C14:0) [cytosol] + 0.109669 Phosphatidylethanolamine (dihexadecanoyl, n-C16:0) [cytosol] + 0.16059 Phosphatidylethanolamine (dihexadec-9enoyl, n-C16:1) [cytosol] + 0.00641527 Phosphatidylethanolamine (dioctadec-11-enoyl, n-C18:1) [cytosol] + 0.00872005 Phosphatidylglycerol (ditetradecanoyl, n-C14:0) [cytosol] + 0.026319 Phosphatidylglycerol (dihexadecanoyl, n-C16:0) [cytosol] + 0.0385406 Phosphatidylglycerol (dihexadec-9-enoyl, n-C16:1) [cytosol] + 0.00153894 Phosphatidylglycerol (dioctadec-11-enoyl, n-C18:1) [cytosol] + 0.161805 L-Phenylalanine [cytosol] + 0.190096 L-Proline [cytosol] + 0.000202349 Pyridoxal 5'-phosphate [cytosol] + 0.000202349 Riboflavin [cytosol] + 0.251259 L-Serine [cytosol] + 0.00385461 Sulfate [cytosol] + 0.0140038 Glycerol teichoic acid (n=25), unlinked, D-ala (specific CL) [cytosol] + 0.000202349 5,6,7,8-Tetrahydrofolate [cytosol] + 0.000202349 Thiamine diphosphate [cytosol] + 0.226998 L-Threonine [cytosol] + 0.0560822 L-Tryptophan [cytosol] + 0.117348 L-Tyrosine [cytosol] + 4.99067e-05 Undecaprenyl diphosphate [cytosol] + 0.0396513 UTP [cytosol] + 0.276297 L-Valine [cytosol] + 0.000302162 Zinc [cytosol] + 0.00585904 Two linked disacharide tetrapeptide murein units (uncrosslinked, middle of chain) [exit] + 0.00593254 Two disacharide linked murein units, tetrapeptide corsslinked tetrapeptide (A2pm->D-ala) (middle of chain) [exit] + 0.000732267 Three disacharide linked murein units (tetrapeptide crosslinked tetrapeptide (A2pm->D-ala) & tetrapeptide corsslinked tetrapeptide (A2pm->D-ala)) (middle of chain) [exit] => 46.666 ADP [cytosol] + 46.666 H+ [cytosol] + 46.6618 Phosphate [cytosol] + 0.286968 Diphosphate [cytosol]